One subsystem of AGORA2 Enterococcus faecium 7430166 3, a genome-scale metabolic model of Enterococcus faecium 7430166 3, version 2.01: 24 reactions and 22 genes.

1. Deoxyribokinase, EC 2.7.1.15
   ATP + 2-deoxy-D-ribose -> 2-deoxy-D-ribose 5-phosphate(2-) + ADP + H+  (cytosol)
   Genes: SEO_RS05250
   Rhea 30874; KEGG R02750; MetaNetX MNXR97781

2. 2-Deoxy-D-ribose-5-phosphate acetaldehyde-lyase, EC 4.1.2.4
   2-deoxy-D-ribose 5-phosphate(2-) <-> Acetaldehyde + Glyceraldehyde 3-phosphate  (cytosol)
   Genes: SEO_RS03520
   MetaNetX MNXR50871

3. Transaldolase, EC 2.2.1.2
   Glyceraldehyde 3-phosphate + Sedoheptulose 7-phosphate <-> D-Erythrose 4-phosphate + D-Fructose 6-phosphate  (cytosol)
   Genes: 1157424.3.1337_41.peg
   KEGG R01827; MetaNetX MNXR104715

4. Sedoheptulose 1,7-bisphosphate D-glyceraldehyde-3-phosphate-lyase, EC 4.1.2.13
   Sedoheptulose 1,7-bisphosphate <-> Dihydroxyacetone phosphate + D-Erythrose 4-phosphate  (cytosol)
   Genes: SEO_RS04860 or SEO_RS07265
   MetaNetX MNXR2186

5. Transketolase, EC 2.2.1.1
   D-Erythrose 4-phosphate + D-xylulose 5-phosphate(2-) <-> D-Fructose 6-phosphate + Glyceraldehyde 3-phosphate  (cytosol)
   Genes: 1157424.3.1537_42.peg
   KEGG R01830; MetaNetX MNXR104869

6. Transketolase, EC 2.2.1.1
   alpha-D-Ribose 5-phosphate + D-xylulose 5-phosphate(2-) <-> Glyceraldehyde 3-phosphate + Sedoheptulose 7-phosphate  (cytosol)
   Genes: 1157424.3.1537_42.peg
   MetaNetX MNXR104868

7. ATPSedoheptulose 7-phosphate 1-phosphotransferase, EC 2.7.1.11
   ATP + Sedoheptulose 7-phosphate -> ADP + H+ + Sedoheptulose 1,7-bisphosphate  (cytosol)
   Genes: SEO_RS08360
   MetaNetX MNXR4174

8. 2-Deoxy-D-Ribose 1-Phosphate 1, 5-Phosphomutase Ec:5.4.2.7
   2-Deoxy-D-ribose 1-phosphate <-> 2-deoxy-D-ribose 5-phosphate(2-)  (cytosol)
   Genes: SEO_RS03550
   MetaNetX MNXR4396

9. beta-D-Glucose-6-phosphateNADP+ 1-oxoreductase, EC 1.1.1.49
   beta-D-glucose 6-phosphate + NADP+ <-> 6-phospho-D-glucono-1,5-lactone + H+ + NADPH  (cytosol)
   Genes: 1157424.3.909_46.peg
   MetaNetX MNXR2456

10. 6-Phosphogluconolactonase, EC 3.1.1.31
   6-phospho-D-glucono-1,5-lactone + H2O -> 6-Phospho-D-gluconate + H+  (cytosol)
   Genes: 1157424.3.653_32.peg
   Rhea 12559; KEGG R02035; MetaNetX MNXR102539

11. Phosphogluconate Dehydrogenase, EC 1.1.1.351, 1.1.1.44
   6-Phospho-D-gluconate + NADP+ -> CO2 + NADPH + D-ribulose 5-phosphate(2-)  (cytosol)
   Genes: 1157424.3.1046_18.peg or 1157424.3.1348_18.peg
   Rhea 10119; KEGG R01528; MetaNetX MNXR100389

12. Ribulose 5-Phosphate 3-Epimerase, EC 5.1.3.1
   D-ribulose 5-phosphate(2-) <-> D-xylulose 5-phosphate(2-)  (cytosol)
   Genes: SEO_RS15060
   KEGG R01529; MetaNetX MNXR104083

13. D-Xylulose 5-phosphate D-glyceraldehyde-3-phosphate-lyase, EC 4.1.2.22
   phosphate + D-xylulose 5-phosphate(2-) -> Acetyl phosphate + Glyceraldehyde 3-phosphate + H2O  (cytosol)
   Genes: SEO_RS09005
   MetaNetX MNXR79509

14. Ribose-5-Phosphate Isomerase, EC 5.3.1.6
   alpha-D-Ribose 5-phosphate <-> D-ribulose 5-phosphate(2-)  (cytosol)
   Genes: 1157424.3.60_39.peg
   MetaNetX MNXR104084

15. glucose 6-phosphate dehydrogenase
   D-Glucose 6-phosphate + NADP+ -> 6-phospho-D-glucono-1,5-lactone + H+ + NADPH  (cytosol)
   Genes: 1157424.3.909_46.peg

16. gluconokinase, EC 2.7.1.12
   ATP + D-gluconate -> 6-Phospho-D-gluconate + ADP + H+  (cytosol)
   Genes: SEO_RS15475
   Rhea 19436; KEGG R01737; MetaNetX MNXR100390

17. beta-D-Glucose:NAD+ 1-oxoreductase, EC 1.1.1.47
   beta D-glucose + NAD+ <-> Gluconolactone + H+ + NADH  (cytosol)
   Genes: 1157424.3.1177_16.peg or 1157424.3.1367_16.peg
   MetaNetX MNXR14840

18. beta-D-Glucose:NADP+ 1-oxoreductase, EC 1.1.1.47
   beta D-glucose + NADP+ <-> Gluconolactone + H+ + NADPH  (cytosol)
   Genes: 1157424.3.1177_16.peg or 1157424.3.1367_16.peg
   MetaNetX MNXR6068

19. Phosphopentomutase, EC 5.4.2.-, 5.4.2.2, 5.4.2.7
   alpha-D-Ribose 1-phosphate <-> alpha-D-Ribose 5-phosphate  (cytosol)
   Genes: SEO_RS03550
   MetaNetX MNXR103115

20. Phosphoribosylpyrophosphate Synthetase, EC 2.7.6.1
   ATP + alpha-D-Ribose 5-phosphate <-> AMP + H+ + 5-Phospho-alpha-D-ribose 1-diphosphate  (cytosol)
   Genes: SEO_RS13960 or SEO_RS15140
   MetaNetX MNXR103215

21. Ribokinase, EC 2.7.1.15
   ATP + D-ribose -> ADP + H+ + alpha-D-Ribose 5-phosphate  (cytosol)
   Genes: SEO_RS05250
   MetaNetX MNXR103431

22. D-Ribulokinase, EC 2.7.1.47
   ATP + D-ribulose -> ADP + H+ + D-ribulose 5-phosphate(2-)  (cytosol)
   Genes: SEO_RS06425

23. L-ribulokinase (L-ribulose), EC 2.7.1.16
   ATP + L-Ribulose -> ADP + H+ + L-Ribulose 5-phosphate  (cytosol)
   Genes: SEO_RS06425
   MetaNetX MNXR5448

24. Xylulokinase, EC 2.7.1.17
   ATP + D-xylulose -> ADP + H+ + D-xylulose 5-phosphate(2-)  (cytosol)
   Genes: SEO_RS15390
   KEGG R01639; MetaNetX MNXR105255

Genes: SEO_RS05250, SEO_RS03520, SEO_RS04860, SEO_RS07265, 1157424.3.909_46.peg, 1157424.3.1046_18.peg, 1157424.3.1348_18.peg, SEO_RS15475, 1157424.3.1177_16.peg, 1157424.3.1367_16.peg, SEO_RS08360, 1157424.3.653_32.peg, SEO_RS03550, SEO_RS13960, SEO_RS15140, SEO_RS06425, SEO_RS15060, 1157424.3.60_39.peg, 1157424.3.1337_41.peg, 1157424.3.1537_42.peg, SEO_RS09005, SEO_RS15390

Subsystem: Pentose phosphate pathway